Pathway: ABC transporters - Listeria monocytogenes serotype 4b LL195
KEGG pathway lmog02010
Organism: Listeria monocytogenes serotype 4b LL195 (Prokaryotes > Bacteria > Bacilli > Listeria)
Projected from a reference pathway through KEGG orthologs, so not all of it need apply to this organism.
Class: Environmental Information Processing > Membrane transport

Interactions and regulation (reference wiring, genes placed by orthology)
  Key: -> activation, -| inhibition, => induced expression, =| repressed expression, --- binding, -+- dissociation, ..> indirect effect, -/- lost interaction, ... state change.
  Orthophosphate is linked to the complex of pstB1/pstB2 + yqgI + yqgH + pstS1 (relation type not given)
  L-Glutamine is linked to the complex of artM + glnH (relation type not given)
  Teichoic acid is linked to the complex of tagH + tagG (relation type not given)
  Hemine is linked to the complex of hrtA + BN389_23360 [hrtB]/BN389_25410 [hrtB] (relation type not given)
  Spermidine/Putrescine is linked to the complex of potA + potB + potC + potD-A (relation type not given)
  Molybdate is linked to the complex of cysA + modB + yvgL (relation type not given)
  L-Cystine is linked to the complex of tcyN + tcyM + tcyK (relation type not given)
  Bacitracin is linked to the complex of bceA/bceA_2 + BN389_17730 [bceB]/BN389_21460 [bceB] (relation type not given)
  L-Arginine/L-Lysine/L-Histidine is linked to the complex of glnP + artM_2 (relation type not given)
  Maltose/Maltodextrin is linked to msmX (relation type not given)
  Betaine/Choline/L-Proline is linked to the complex of gbuA + gbuB + gbuC (relation type not given)
  Betaine/Choline/L-Proline is linked to the complex of opuCA/opuCA_2 + opuBC/opuCD/opuCB + opuBC/opuCC (relation type not given)
  Galactose oligosaccharide/Cyclomaltodextrin/Maltodextrin is linked to the complex of msmX + ganQ/mdxG + ganP/mdxF + mdxE/BN389_02700 [cycB] (relation type not given)
  Melibiose/Raffinose/Isomaltotriose is linked to msmX (relation type not given)
  Mannitol/D-Sorbitol is linked to msmX (relation type not given)
  D-Methionine is linked to the complex of metN1/metN2 + metI/metP + metQ/metQ_2 (relation type not given)
  Sucrose/Maltose/alpha,alpha-Trehalose is linked to msmX (relation type not given)
  Aldotetraouronic acid is linked to the complex of ytcP + yteP + BN389_20260 [lplA] (relation type not given)
  Oligopeptide is linked to the complex of oppD + oppC + oppB + dppE (relation type not given)
  Cellobiose is linked to msmX (relation type not given)
  alpha-1,5-L-Arabinobiose/alpha-1,5-L-Arabinotriose/alpha-1,5-L-Arabinotetraose is linked to msmX (relation type not given)
  Chitobiose is linked to msmX (relation type not given)
  Manganese is linked to the complex of mntB + mntC + mntA (relation type not given)
  D-Glucose/D-Mannose is linked to msmX (relation type not given)
  Adenosine/Inosine/Uridine is linked to the complex of tcsA + yufQ + yufO + yufP (relation type not given)
  Zinc cation is linked to the complex of adcC/zurA + adcB/zurM-2 + adcA/adcA_2 (relation type not given)
  Cobalt ion is linked to the complex of cbiQ + cbiM + BN389_12250 [cbiO] + cbiN (relation type not given)
  Nickel is linked to the complex of cbiQ + cbiM + BN389_12250 [cbiO] (relation type not given)
  Biotin is linked to bioY2 (relation type not given)
  Biotin is linked to the complex of ecfT/ecfT1 + ecfA2 + bioY2 + ecfA1 (relation type not given)

Genes
  gbuA (BN389_10460): Glycine betaine/carnitine transport ATP-binding protein GbuA [K02000; EC 7.6.2.9]
  gbuB (BN389_10470): Glycine betaine/carnitine transport permease protein GbuB [K02001]
  gbuC (BN389_10480): Glycine betaine/carnitine transport binding protein GbuC [K02002]
  BN389_12250: Putative ABC transporter ATP-binding protein LMOf2365_1216 [K02006]
  cbiM (BN389_12220): Cobalt transport protein CbiM [K02007]
  cbiQ (BN389_12240): Cobalt transport protein CbiQ [K02008]
  cbiN (BN389_12230): Cobalt transport protein CbiN [K02009]
  cysA (BN389_10700): Sulfate/thiosulfate import ATP-binding protein CysA [K02017; EC 7.3.2.5]
  modB (BN389_10710): Molybdenum transport system permease protein modB [K02018]
  yvgL (BN389_10720): Putative ABC transporter substrate-binding lipoprotein yvgL [K02020]
  pstB1 (BN389_24580): Phosphate import ATP-binding protein PstB 1 [K02036; EC 7.3.2.1]
  pstB2 (BN389_24590): Phosphate import ATP-binding protein PstB 2 [K02036; EC 7.3.2.1]
  yqgH (BN389_24610): Probable ABC transporter permease protein yqgH [K02037]
  yqgI (BN389_24600): Probable ABC transporter permease protein yqgI [K02038]
  pstS1 (BN389_24620): Phosphate-binding protein pstS 1 [K02040]
  metN1 (BN389_03080): Methionine import ATP-binding protein MetN 1 [K02071]
  metN2 (BN389_23820): Methionine import ATP-binding protein MetN 2 [K02071]
  metI (BN389_03070): Probable D-methionine transport system permease protein metI [K02072]
  metP (BN389_23810): Methionine import system permease protein MetP [K02072]
  metQ (BN389_03090): D-methionine-binding lipoprotein metQ [K02073]
  metQ_2 (BN389_23800): Methionine-binding lipoprotein metQ [K02073]
  bioY2 (BN389_06350): Biotin transporter BioY2 [K03523]
  opuBC (BN389_14480): Choline-binding protein [K05845, K05846]
  opuCC (BN389_14520): Carnitine transport binding protein OpuCC [K05845]
  opuCD (BN389_14510): Carnitine transport permease protein OpuCD [K05846]
  opuCB (BN389_14530): Carnitine transport permease protein OpuCB [K05846]
  opuCA (BN389_14470): Glycine betaine/carnitine/choline transport ATP-binding protein OpuCA [K05847; EC 7.6.2.9]
  opuCA_2 (BN389_14540): Carnitine transport ATP-binding protein OpuCA [K05847; EC 7.6.2.9]
  tcsA (BN389_14130): CD4+ T-cell-stimulating antigen [K07335]
  tagG (BN389_11030): Teichoic acid translocation permease protein tagG [K09692]
  tagH (BN389_11040): Teichoic acids export ATP-binding protein TagH [K09693; EC 7.5.2.4]
  ftsX (BN389_24690): Cell division protein FtsX [K09811]
  ftsE (BN389_24700): Cell division ATP-binding protein FtsE [K09812]
  BN389_23360: ABC transporter, permease protein [K09813]
  BN389_25410: ABC transporter, permease protein [K09813]
  hrtA (BN389_23370): Putative hemin import ATP-binding protein HrtA [K09814; EC 7.6.2.-]
  adcA (BN389_01700): Probable zinc transport system zinc-binding lipoprotein AdcA [K09815]
  adcA_2 (BN389_16990): Probable zinc transport system zinc-binding lipoprotein AdcA [K09815]
  adcB (BN389_01720): Probable zinc transport system permease protein AdcB [K09816]
  zurM-2 (BN389_14720): Probable metal transport system membrane protein TP_0036 [K09816]
  adcC (BN389_01710): Zinc transport system ATP-binding protein AdcC [K09817; EC 7.2.2.20]
  zurA (BN389_14730): Zinc uptake system ATP-binding protein ZurA [K09817; EC 7.2.2.20]
  glnH (BN389_08750): Glutamine-binding periplasmic protein [K10036, K10037]
  artM (BN389_08760): Arginine transport ATP-binding protein ArtM [K10038; EC 7.4.2.1]
  msmX (BN389_03010): Maltodextrin import ATP-binding protein MsmX [K10112; EC 7.5.2.-]
  yfiL (BN389_10170): Uncharacterized ABC transporter ATP-binding protein YfiL [K11050]
  BN389_10180: ABC transporter, permease protein [K11051]
  potD-A (BN389_08370): Spermidine/putrescine-binding periplasmic protein 2 [K11069]
  potC (BN389_08360): Spermidine/putrescine transport system permease protein PotC [K11070]
  potB (BN389_08350): Spermidine/putrescine transport system permease protein PotB [K11071]
  potA (BN389_08340): Spermidine/putrescine import ATP-binding protein PotA [K11072; EC 7.6.2.11]
  bceA (BN389_17740): Bacitracin export ATP-binding protein BceA [K11631]
  bceA_2 (BN389_21450): Bacitracin export ATP-binding protein BceA [K11631]
  BN389_17730: Putative ABC transporter (Permease) [K11632]
  BN389_21460: Putative ABC transporter (Permease) [K11632]
  dppE (BN389_22290): Dipeptide-binding protein dppE [K15580]
  oppB (BN389_22280): Oligopeptide transport system permease protein oppB [K15581]
  oppC (BN389_22270): Oligopeptide transport system permease protein oppC [K15582]
  oppD (BN389_22260): Oligopeptide transport ATP-binding protein OppD [K15583]
  BN389_02700: Sugar ABC transporter, sugar-binding protein [K15770]
  mdxE (BN389_21580): Maltodextrin-binding protein mdxE [K15770]
  ganP (BN389_02710): Putative arabinogalactan oligomer transport system permease protein ganP [K15771]
  mdxF (BN389_21570): Maltodextrin transport system permease protein mdxF [K15771]
  ganQ (BN389_02720): Putative arabinogalactan oligomer transport system permease protein ganQ [K15772]
  mdxG (BN389_21560): Maltodextrin transport system permease protein mdxG [K15772]
  cydD (BN389_26840): ATP-binding/permease protein CydD [K16012]
  cydC (BN389_26850): ATP-binding/permease protein CydC [K16013]
  ecfT (BN389_25590): Energy-coupling factor transporter transmembrane protein EcfT [K16785]
  ecfT1 (BN389_25940): Energy-coupling factor transporter transmembrane protein EcfT 1 [K16785]
  ecfA2 (BN389_25610): Energy-coupling factor transporter ATP-binding protein EcfA 2 [K16786; EC 7.-.-.-]
  ecfA1 (BN389_25600): Energy-coupling factor transporter ATP-binding protein EcfA 1 [K16787; EC 7.-.-.-]
  BN389_22710: Putative membrane protein [K16919]
  BN389_27460: Putative membrane protein [K16919]
  ytrB (BN389_22720): ABC transporter ATP-binding protein YtrB [K16921]
  ytrB_2 (BN389_27470): ABC transporter ATP-binding protein YtrB [K16921]
  tcyK (BN389_23150): L-cystine-binding protein tcyK [K16957]
  tcyM (BN389_23140): L-cystine transport system permease protein tcyM [K16959]
  tcyN (BN389_23130): L-cystine import ATP-binding protein TcyN [K16960; EC 7.4.2.1]
  glnP (BN389_22810): Putative glutamine transport system permease protein glnP [K17077, K23059]
  BN389_20260: ABC transporter, substrate-binding protein [K17318]
  yteP (BN389_20280): Uncharacterized multiple-sugar transport system permease yteP [K17319]
  ytcP (BN389_20270): Probable ABC transporter permease protein ytcP [K17320]
  bmrA (BN389_27200): Multidrug resistance ABC transporter ATP-binding/permease protein BmrA [K18104; EC 7.6.2.2]
  msrA (BN389_09500): Erythromycin resistance ATP-binding protein MsrA [K18231]
  BN389_06440: Uncharacterized ABC transporter ATP-binding protein Mb1304c [K18887]
  BN389_06450: Uncharacterized ABC transporter ATP-binding protein TM_0288 [K18888]
  yknU (BN389_01270): Uncharacterized ABC transporter ATP-binding protein YknU [K18889]
  yheI (BN389_16750): Probable multidrug resistance ABC transporter ATP-binding/permease protein YheI [K18889]
  yknV (BN389_01260): Uncharacterized ABC transporter ATP-binding protein YknV [K18890]
  exp8 (BN389_16740): Putative ABC transporter ATP-binding protein exp8 [K18890]
  yfiB (BN389_27260): Uncharacterized ABC transporter ATP-binding protein YfiB [K18891]
  BN389_27270: Uncharacterized ABC transporter ATP-binding protein TM_0288 [K18892]
  mntB (BN389_18740): Manganese transport system ATP-binding protein MntB [K19973; EC 7.2.2.5]
  mntA (BN389_18720): Manganese-binding lipoprotein mntA [K19975]
  mntC (BN389_18730): Manganese transport system membrane protein mntC [K19976]
  artM_2 (BN389_22820): Arginine transport ATP-binding protein ArtM [K23060; EC 7.4.2.1]
  yufP (BN389_14150): Uncharacterized ABC transporter permease protein yufP [K23535]
  yufQ (BN389_14160): Uncharacterized ABC transporter permease protein yufQ [K23536]
  yufO (BN389_14140): Uncharacterized ABC transporter ATP-binding protein YufO [K23537]
